504 (emmaatlls/git_repository_emma): Purine metabolism (De novo)
Organism: an organism or community that the file does not name
3 reactions and 4 genes.
The model file names no subsystems; reactions are grouped by the subsystem or pathway that their identifiers have in BiGG, VMH, KEGG or MetaCyc, so a group may be only a fragment of its pathway.

1. Phosphoribosylamine---glycine ligase (PPRGL), EC 6.3.4.13
   ATP + Glycine + 5-Phospho-beta-D-ribosylamine ⇌ ADP + N1-(5-Phospho-D-ribosyl)glycinamide + H+ + Phosphate  (cytosol)
   Genes: BJFLDI_01356

2. Phosphoribosylformylglycinamidine cyclo-ligase (PRFGCL), EC 6.3.3.1
   ATP + 2-(Formamido)-N1-(5-phospho-D-ribosyl)acetamidine → ADP + 5-amino-1-(5-phospho-D-ribosyl)imidazole + Phosphate + H+  (cytosol)
   Genes: BJFLDI_01873

3. Phosphoribosylaminoimidazole carboxylase  ATP dependent (AIRC1)
   5-amino-1-(5-phospho-D-ribosyl)imidazole + ATP + CO2 + H2O → 5-amino-1-(5-phospho-D-ribosyl)imidazole-4-carboxylate + ADP + 2 H+ + Phosphate  (cytosol)
   Genes: BJFLDI_01830 or (BJFLDI_01829 and BJFLDI_01830)

Genes: BJFLDI_01830, BJFLDI_01829, BJFLDI_01356, BJFLDI_01873